iAM388 (Fxe/biomodels): Cofactor and Prosthetic Group Biosynthesis
Organism: Campylobacter jejuni subsp. jejuni NCTC 11168 = ATCC 700819
65 reactions and 51 genes.
The model file names no subsystems; reactions are grouped by the subsystem or pathway that their identifiers have in BiGG, VMH, KEGG or MetaCyc, so a group may be only a fragment of its pathway.

1. Biotin synthase (ala-L producing) (BTS2)
   cys-L + Dethiobiotin <-> ala-L + Biotin + 2 H+
   Genes: bioB

2. 8-Amino-7-oxononanoate synthase (AOXSr), EC 2.3.1.47
   ala-L + H+ + Pimeloyl-CoA <-> 8-Amino-7-oxononanoate + CO2 + CoA
   Genes: bioF

3. Adenosylmethionine-8-amino-7-oxononanoate transaminase (AMAOTr), EC 2.6.1.62
   8-Amino-7-oxononanoate + S-Adenosyl-L-methionine <-> S-Adenosyl-4-methylthio-2-oxobutanoate + 7,8-Diaminononanoate
   Genes: bioA

4. 6-Carboxyhexanoate-CoA ligase (CHCOAL), EC 6.2.1.14
   ATP + CoA + Pimelate -> AMP C10H12N5O7P + Pimeloyl-CoA + Diphosphate

5. 4-Aminobenzoate synthase (ADCL), EC 4.1.3.38
   4-amino-4-deoxychorismate -> 4-Aminobenzoate + H+ + Pyruvate
   Genes: pabB

6. 1-Deoxy-D-xylulose 5-phosphate synthase (DXPS), EC 2.2.1.7
   Glyceraldehyde 3-phosphate + H+ + Pyruvate -> CO2 + 1-deoxy-D-xylulose 5-phosphate
   Genes: dxs

7. 1-deoxy-D-xylulose reductoisomerase (DXPRIi), EC 1.1.1.267
   1-deoxy-D-xylulose 5-phosphate + H+ + NADPH -> 2-C-methyl-D-erythritol 4-phosphate + NADP+
   Genes: dxr

8. 2-C-Methyl-D-erythritol 4-phosphate cytidylyltransferase (MEPCT), EC 2.7.7.60
   2-C-methyl-D-erythritol 4-phosphate + CTP + H+ -> 4-(cytidine 5'-diphospho)-2-C-methyl-D-erythritol + Diphosphate
   Genes: ispDF

9. 4-(Cytidine 5'-diphospho)-2-C-methyl-D-erythritol kinase (CDPMEK), EC 2.7.1.148
   4-(cytidine 5'-diphospho)-2-C-methyl-D-erythritol + ATP -> 2-phospho-4-(cytidine 5'-diphospho)-2-C-methyl-D-erythritol + ADP + H+
   Genes: Cj1104

10. 2-C-Methyl-D-erythritol 2,4-cyclodiphosphate synthase (MECDPS), EC 4.6.1.12
   2-phospho-4-(cytidine 5'-diphospho)-2-C-methyl-D-erythritol -> 2-C-methyl-D-erythritol 2,4-cyclodiphosphate + CMP C9H12N3O8P
   Genes: ispDF

11. Thiazole phosphate synthesis (THZPSN)
   ATP + cys-L + 1-deoxy-D-xylulose 5-phosphate + tyr-L -> 4-Hydroxy-benzyl alcohol + 4-Methyl-5-(2-phosphoethyl)-thiazole + ala-L + AMP C10H12N5O7P + CO2 + H+ + H2O + Diphosphate
   Genes: moeB and Cj0240 and thiH and thiG

12. Thiamine-phosphate diphosphorylase (TMPPP), EC 2.5.1.3
   2-Methyl-4-amino-5-hydroxymethylpyrimidine diphosphate + 4-Methyl-5-(2-phosphoethyl)-thiazole + H+ -> Diphosphate + Thiamin monophosphate
   Genes: thiE

13. Dihydrofolate synthase (DHFS), EC 6.3.2.12, 6.3.2.17
   ATP + Dihydropteroate + glu-L -> ADP + 7,8-Dihydrofolate + H+ + Phosphate
   Genes: folC

14. GTP cyclohydrolase I (GTPCI), EC 3.5.4.16
   GTP + H2O -> 2-Amino-4-hydroxy-6-(erythro-1,2,3-trihydroxypropyl)dihydropteridine triphosphate + Formate
   Genes: folE

15. Dihydroneopterin triphosphate pyrophosphatase (DNTPPA), EC 3.6.1.67
   2-Amino-4-hydroxy-6-(erythro-1,2,3-trihydroxypropyl)dihydropteridine triphosphate + H2O -> Dihydroneopterin monophosphate + H+ + Diphosphate
   Genes: Cj0581

16. Dihydroneopterin monophosphate dephosphorylase (DNMPPA), EC 3.6.1, 3.6.1.-
   Dihydroneopterin monophosphate + H2O -> Dihydroneopterin + Phosphate
   Genes: Cj0581

17. Porphobilinogen synthase (PPBNGS), EC 4.2.1.24
   2 5-Amino-4-oxopentanoate -> H+ + 2 H2O + Porphobilinogen
   Genes: hemB

18. Hydroxymethylbilane synthase (HMBS), EC 2.5.1.61, 4.3.1.8
   H2O + 4 Porphobilinogen -> Hydroxymethylbilane + 4 Ammonium
   Genes: hemC

19. Uroporphyrinogen-III synthase (UPP3S), EC 4.2.1.75
   Hydroxymethylbilane -> H2O + Uroporphyrinogen III
   Genes: hemD

20. Uroporphyrinogen decarboxylase (uroporphyrinogen III) (UPPDC1), EC 4.1.1.37
   4 H+ + Uroporphyrinogen III -> 4 CO2 + Coproporphyrinogen III
   Genes: hemE

21. Coproporphyrinogen oxidase (O2 required) (CPPPGO), EC 1.3.3.3
   Coproporphyrinogen III + 2 H+ + O2 -> 2 CO2 + 2 H2O + Protoporphyrinogen IX
   Genes: Cj0580c and hemN

22. Protoporphyrinogen oxidase (PPPGO), EC 1.3.3.4
   1.5 O2 + Protoporphyrinogen IX -> 3 H2O + Protoporphyrin
   Genes: Cj0722c

23. Ferrochelatase (FCLT), EC 4.99.1.1
   Fe2+ + Protoporphyrin -> 2 H+ + Protoheme C34H30FeN4O4
   Genes: hemH

24. 1-Hydroxy-2-methyl-2-(E)-butenyl 4-diphosphate reductase (dmpp) (DMPPS), EC 1.17.1.2
   H+ + 1-hydroxy-2-methyl-2-(E)-butenyl 4-diphosphate + NADH -> Dimethylallyl diphosphate + H2O + NAD+
   Genes: ispH

25. Dimethylallyltranstransferase (DMATT), EC 2.5.1.1
   Dimethylallyl diphosphate + Isopentenyl diphosphate -> Geranyl diphosphate + Diphosphate
   Genes: ispA

26. Geranyltranstransferase (GRTT), EC 2.5.1.10
   Geranyl diphosphate + Isopentenyl diphosphate -> Farnesyl diphosphate + Diphosphate
   Genes: ispA

27. Octaprenyl pyrophosphate synthase (OCTDPS), EC 2.5.1.90
   Farnesyl diphosphate + 5 Isopentenyl diphosphate -> All-trans-Octaprenyl diphosphate + 5 Diphosphate
   Genes: Cj0541

28. Hydroxybenzoate octaprenyltransferase (HBZOPT), EC 2.5.1.39
   4-Hydroxybenzoate + All-trans-Octaprenyl diphosphate -> 3-Octaprenyl-4-hydroxybenzoate + Diphosphate
   Genes: ubiA

29. Octaprenyl-hydroxybenzoate decarboxylase (OPHBDC), EC 4.1.1.98
   3-Octaprenyl-4-hydroxybenzoate + H+ -> 2-Octaprenylphenol + CO2
   Genes: ubiD

30. Undecaprenyl diphosphate synthase (UDCPDPS), EC 2.5.1, 2.5.1.31, 2.5.1.
   Farnesyl diphosphate + 8 Isopentenyl diphosphate -> 8 Diphosphate + Undecaprenyl diphosphate
   Genes: uppS

31. 1-hydroxy-2-methyl-2-(E)-butenyl 4-diphosphate reductase (ipdp) (IPDPS), EC 1.17.1.2
   H+ + 1-hydroxy-2-methyl-2-(E)-butenyl 4-diphosphate + NADH -> H2O + Isopentenyl diphosphate + NAD+
   Genes: ispH

32. NAD kinase (NADK), EC 2.7.1.23
   ATP + NAD+ -> ADP + H+ + NADP+
   Genes: pnk

33. NAD synthase (nh3) (NADS1), EC 6.3.1.5, 6.3.5.1
   ATP + Deamino-NAD+ + Ammonium -> AMP C10H12N5O7P + H+ + NAD+ + Diphosphate
   Genes: nadE

34. Nicotinamide-nucleotide adenylyltransferase (NMNAT), EC 2.7.7.1, 2.7.7.18
   ATP + H+ + NMN C11H14N2O8P -> NAD+ + Diphosphate
   Genes: nadD

35. Quinolinate synthase (QULNS), EC 2.5.1.72
   Dihydroxyacetone phosphate + Iminoaspartate -> H+ + 2 H2O + Phosphate + Quinolinate

36. Nicotinate-nucleotide diphosphorylase (carboxylating) (NNDPR), EC 2.4.2.19
   2 H+ + 5-Phospho-alpha-D-ribose 1-diphosphate + Quinolinate -> CO2 + Nicotinate D-ribonucleotide + Diphosphate

37. Aspartate 1-decarboxylase (ASP1DC), EC 4.1.1.11, 4.1.1.15
   asp-L + H+ -> ala-B + CO2
   Genes: panD

38. Pantothenate synthase (PANTS), EC 6.3.2.1
   ala-B + ATP + (R)-Pantoate -> AMP C10H12N5O7P + H+ + (R)-Pantothenate + Diphosphate
   Genes: panC

39. Pantothenate kinase (PNTK), EC 2.7.1.33
   ATP + (R)-Pantothenate -> D-4'-Phosphopantothenate + ADP + H+
   Genes: Cj0394c

40. Phosphopantothenate-cysteine ligase (PPNCL2), EC 6.3.2.5
   D-4'-Phosphopantothenate + CTP + cys-L -> N-((R)-4-Phosphopantothenoyl)-L-cysteine + CMP C9H12N3O8P + H+ + Diphosphate
   Genes: dfp

41. Phosphopantothenoylcysteine decarboxylase (PPCDC), EC 4.1.1.36
   N-((R)-4-Phosphopantothenoyl)-L-cysteine + H+ -> CO2 + Pantetheine 4'-phosphate
   Genes: dfp

42. Pantetheine-phosphate adenylyltransferase (PTPATi), EC 2.7.7.3
   ATP + H+ + Pantetheine 4'-phosphate -> Dephospho-CoA + Diphosphate
   Genes: coaD

43. Dephospho-CoA kinase (DPCOAK), EC 2.7.1.24
   ATP + Dephospho-CoA -> ADP + CoA + H+
   Genes: coaE

44. 3-Methyl-2-oxobutanoate hydroxymethyltransferase (MOHMT), EC 2.1.2.11
   3-Methyl-2-oxobutanoate + H2O + 5,10-Methylenetetrahydrofolate -> 2-Dehydropantoate + 5,6,7,8-Tetrahydrofolate
   Genes: panB

45. 2-Dehydropantoate 2-reductase (DPR), EC 1.1.1.169
   2-Dehydropantoate + H+ + NADPH -> NADP+ + (R)-Pantoate

46. Erythrose 4 phosphate dehydrogenase (E4PD), EC 1.2.1.72
   D-Erythrose 4-phosphate + H2O + NAD+ <-> 4-Phospho-D-erythronate + 2 H+ + NADH
   Genes: gapA

47. Erythronate 4 phosphate 4per dehydrogenase (PERD), EC 1.1.1.290
   4-Phospho-D-erythronate + NAD+ <-> H+ + NADH + 2-Oxo-3-hydroxy-4-phosphobutanoate
   Genes: serA

48. O-Phospho-4-hydroxy-L-threonine2 oxoglutarate aminotransferase (OHPBAT), EC 2.6.1.52
   glu-L + 2-Oxo-3-hydroxy-4-phosphobutanoate <-> 2-Oxoglutarate + O-Phospho-4-hydroxy-L-threonine
   Genes: serC

49. 2-Oxoglutarate decarboxylase (OXGDC2), EC 4.1.1.71
   2-Oxoglutarate + H+ + Thiamine diphosphate -> CO2 + Succinate semialdehyde-thiamin diphosphate anion

50. 2-Succinyl-6-hydroxy-2,4-cyclohexadiene 1-carboxylate synthase (SHCHCS2)
   Isochorismate + Succinate semialdehyde-thiamin diphosphate anion -> 2-Succinyl-6-hydroxy-2,4-cyclohexadiene-1-carboxylate + Pyruvate + Thiamine diphosphate

51. O-Succinylbenzoate-CoA synthase (SUCBZS), EC 4.2.1.113
   2-Succinyl-6-hydroxy-2,4-cyclohexadiene-1-carboxylate -> H2O + O-Succinylbenzoate

52. O-Succinylbenzoate-CoA ligase (SUCBZL), EC 6.2.1.26
   ATP + CoA + O-Succinylbenzoate -> AMP C10H12N5O7P + Diphosphate + O-Succinylbenzoyl-CoA

53. Naphthoate synthase (NPHS), EC 4.1.3.36
   O-Succinylbenzoyl-CoA -> CoA + 1,4-Dihydroxy-2-naphthoate

54. 5-Amino-6-(5-phosphoribosylamino)uracil reductase (APRAUR), EC 1.1.1.193
   5-Amino-6-(5'-phosphoribosylamino)uracil + H+ + NADPH -> 5-Amino-6-(5'-phosphoribitylamino)uracil + NADP+
   Genes: ribD

55. Pyrimidine phosphatase (PMDPHT), EC 3.1.3.-, 3.1.3.104
   5-Amino-6-(5'-phosphoribitylamino)uracil + H2O -> 4-(1-D-Ribitylamino)-5-aminouracil + Phosphate

56. Riboflavin synthase (RBFSa), EC 2.5.1.78, 2.5.1.9
   4-(1-D-Ribitylamino)-5-aminouracil + 3,4-dihydroxy-2-butanone 4-phosphate -> 6,7-Dimethyl-8-(1-D-ribityl)lumazine + 2 H2O + Phosphate
   Genes: ribH and ribA

57. Riboflavin synthase (RBFSb), EC 2.5.1.9
   2 6,7-Dimethyl-8-(1-D-ribityl)lumazine -> 4-(1-D-Ribitylamino)-5-aminouracil + Riboflavin
   Genes: ribH and ribA

58. Riboflavin kinase (RBFK), EC 2.7.1.26
   ATP + Riboflavin -> ADP + FMN C17H19N4O9P + H+
   Genes: ribF

59. FMN adenylyltransferase (FMNAT), EC 2.7.7.2
   ATP + FMN C17H19N4O9P + H+ -> FAD + Diphosphate
   Genes: ribF

60. 3,4-Dihydroxy-2-butanone 4-phosphate synthase (DB4PS), EC 4.1.99.12
   ru5p-D -> 3,4-dihydroxy-2-butanone 4-phosphate + Formate + H+
   Genes: ribA

61. Hydroxymethylpyrimidine kinase (ATP) (HMPK1), EC 2.7.1.49
   4-Amino-5-hydroxymethyl-2-methylpyrimidine + ATP -> 4-Amino-2-methyl-5-phosphomethylpyrimidine + ADP + H+
   Genes: thiD

62. Phosphomethylpyrimidine kinase (PMPK), EC 2.7.4.7
   4-Amino-2-methyl-5-phosphomethylpyrimidine + ATP -> 2-Methyl-4-amino-5-hydroxymethylpyrimidine diphosphate + ADP
   Genes: thiD

63. 2-Octaprenyl-6-methoxy-benzoquinol methylase (OMBZLM), EC 2.1.1.201
   2-Octaprenyl-6-methoxy-1,4-benzoquinol + S-Adenosyl-L-methionine -> 2-Octaprenyl-3-methyl-6-methoxy- 1,4-benzoquinol + S-Adenosyl-L-homocysteine + H+
   Genes: ubiE

64. Glutamyl-tRNA reductase (GLUTRR), EC 1.2.1.70
   L-Glutamyl-tRNA(Glu) + H+ + NADPH -> L-Glutamate 1-semialdehyde + NADP+ + TRNA (Glu)
   Genes: hemA

65. Glutamyl-tRNA synthetase (GLUTRS), EC 6.1.1, 6.1.1.17, 6.1.1.24
   ATP + glu-L + TRNA (Glu) -> AMP C10H12N5O7P + L-Glutamyl-tRNA(Glu) + Diphosphate
   Genes: gltX and gltX

Genes: bioA, bioF, bioB, pabB, folC, Cj0581, folE, Cj0580c, hemN, hemH, hemA, gltX, hemC, hemB, Cj0722c, hemD, hemE, Cj1104, ispH, dxr, dxs, ispDF, pnk, nadE, nadD, ispA, Cj0541, uppS, panD, coaE, panB, panC, Cj0394c, dfp, coaD, gapA, serC, serA, ribD, ribA, ribF, ribH, thiD, moeB, Cj0240, thiH, thiG, thiE, ubiA, ubiE, ubiD